One subsystem of Oscillatoria-nigro-viridis (paromita98/RECONSTRUCTION-OF-GENOME-SCALE-METABOLIC-MODEL), a genome-scale metabolic model of an organism or community that the file does not name: 5 reactions.

- H+ + O2 + strcoa -> H2O2 + (2E)-Octadecenoyl-CoA in the cytosol. acyl-CoA oxidase (octadecanoyl-CoA), peroxisomal (EC 1.3.3.6), no gene assigned.
- O2 + Palmitoyl-CoA -> H2O2 + (2E)-Hexadecenoyl-CoA in the cytosol. acyl-CoA oxidase (hexadecanoyl-CoA), peroxisomal (EC 1.3.3.6), no gene assigned.
- O2 + Myristoyl-CoA -> H2O2 + (2E)-Tetradecenoyl-CoA in the cytosol. acyl-CoA oxidase (EC 1.3.3.6), no gene assigned.
- O2 + Lauroyl-CoA -> H2O2 + (2E)-Dodecenoyl-CoA in the cytosol. acyl-CoA oxidase (dodecanoyl-CoA), peroxisomal (EC 1.3.3.6), no gene assigned.
- O2 + Decanoyl-CoA -> H2O2 + (2E)-Decenoyl-CoA in the cytosol. acyl-CoA oxidase (decanoyl-CoA), peroxisomal (EC 1.3.3.6), no gene assigned.

Subsystem: fatty acid beta-oxidation (peroxisome, yeast)